One subsystem of AGORA2 Escherichia coli KTE45, a genome-scale metabolic model of Escherichia coli KTE45, version 2.01: 31 reactions and 50 genes.

- 5-Dehydro-D-gluconate + H+ + NADPH ⇌ D-gluconate + NADP+ in the cytosol. 5-dehydro-D-gluconate reductase (EC 1.1.1.69), encoded by WGK_RS20475 or WP_000998695.1.
- D-gluconate → 2-Dehydro-3-deoxy-D-gluconate + H2O in the cytosol. Gluconate dehydratase (EC 4.2.1.39), encoded by WP_001273939.1.
- ATP + D-gluconate → 6-Phospho-D-gluconate + ADP + H+ in the cytosol. gluconokinase (EC 2.7.1.12), encoded by (WP_000108320.1 or WGK_RS02800 or WGK_RS20465) or (WGK_RS20465 or WGK_RS02800 or WP_000108320.1).
- 6-Phospho-D-gluconate → 2-Dehydro-3-deoxy-D-gluconate 6-phosphate + H2O in the cytosol. 6-phosphogluconate dehydratase (EC 4.2.1.12), encoded by 1169362.3.2451_2.peg.
- 2-Dehydro-3-deoxy-D-gluconate 6-phosphate → Glyceraldehyde 3-phosphate + Pyruvate in the cytosol. 2-dehydro-3-deoxy-phosphogluconate aldolase (EC 4.1.2.14), no gene assigned.
- 2-deoxy-D-ribose 5-phosphate(2-) ⇌ Acetaldehyde + Glyceraldehyde 3-phosphate in the cytosol. 2-Deoxy-D-ribose-5-phosphate acetaldehyde-lyase (EC 4.1.2.4), encoded by WGK_RS20030.
- Glyceraldehyde 3-phosphate + Sedoheptulose 7-phosphate ⇌ D-Erythrose 4-phosphate + D-Fructose 6-phosphate in the cytosol. Transaldolase (EC 2.2.1.2), encoded by 1169362.3.3100_41.peg or 1169362.3.4717_41.peg or 1169362.3.591_41.peg.
- Sedoheptulose 1,7-bisphosphate ⇌ Dihydroxyacetone phosphate + D-Erythrose 4-phosphate in the cytosol. Sedoheptulose 1,7-bisphosphate D-glyceraldehyde-3-phosphate-lyase (EC 4.1.2.13), encoded by WGK_RS05465 or WGK_RS09595 or WP_000440772.1.
- D-Erythrose 4-phosphate + D-xylulose 5-phosphate(2-) ⇌ D-Fructose 6-phosphate + Glyceraldehyde 3-phosphate in the cytosol. Transketolase (EC 2.2.1.1), encoded by 1169362.3.3101_42.peg or 1169362.3.3628_42.peg or 1169362.3.4582_42.peg.
- H+ + Thiamine diphosphate + D-xylulose 5-phosphate(2-) ⇌ alpha,beta-Dihydroxyethyl-ThDP + Glyceraldehyde 3-phosphate in the cytosol. D-xylulose-5-phosphate:thiamin diphosphate glycolaldehydetransferase, encoded by WP_000006816.1.
- alpha-D-Ribose 5-phosphate + D-xylulose 5-phosphate(2-) ⇌ Glyceraldehyde 3-phosphate + Sedoheptulose 7-phosphate in the cytosol. Transketolase (EC 2.2.1.1), encoded by 1169362.3.3101_42.peg or 1169362.3.3628_42.peg or 1169362.3.4582_42.peg.
- ATP + Sedoheptulose 7-phosphate → ADP + H+ + Sedoheptulose 1,7-bisphosphate in the cytosol. ATPSedoheptulose 7-phosphate 1-phosphotransferase (EC 2.7.1.11), encoded by WGK_RS00305.
- 6-Phospho-D-gluconate + NADP+ → CO2 + NADPH + D-ribulose 5-phosphate(2-) in the cytosol. Phosphogluconate Dehydrogenase (EC 1.1.1.351, 1.1.1.44), encoded by 1169362.3.2692_18.peg.
- D-ribulose 5-phosphate(2-) ⇌ D-xylulose 5-phosphate(2-) in the cytosol. Ribulose 5-Phosphate 3-Epimerase (EC 5.1.3.1), encoded by WGK_RS10170 or WGK_RS03090 or WP_000816280.1 or WP_001062778.1.
- alpha-D-Ribose 5-phosphate ⇌ D-ribulose 5-phosphate(2-) in the cytosol. Ribose-5-Phosphate Isomerase (EC 5.3.1.6), encoded by 1169362.3.2640_40.peg or 1169362.3.288_40.peg or 1169362.3.3606_39.peg.
- ATP + 2-deoxy-D-ribose → 2-deoxy-D-ribose 5-phosphate(2-) + ADP + H+ in the cytosol. Deoxyribokinase (EC 2.7.1.15), encoded by WP_001361088.1 or WP_000621621.1 or WGK_RS01190.
- 2-Deoxy-D-ribose 1-phosphate ⇌ 2-deoxy-D-ribose 5-phosphate(2-) in the cytosol. 2-Deoxy-D-Ribose 1-Phosphate 1, 5-Phosphomutase Ec:5.4.2.7, encoded by (WGK_RS20020 or WP_000090651.1 or WP_000816471.1) or WGK_RS21085.
- D-Glucose 6-phosphate + NADP+ → 6-phospho-D-glucono-1,5-lactone + H+ + NADPH in the cytosol. glucose 6-phosphate dehydrogenase, encoded by WP_000301727.1 or WGK_RS11075.
- 6-phospho-D-glucono-1,5-lactone + H2O → 6-Phospho-D-gluconate + H+ in the cytosol. 6-Phosphogluconolactonase (EC 3.1.1.31), encoded by 1169362.3.1297_32.peg.
- D-glucose [periplasm] + H2O [periplasm] + Ubiquinone-8 [cytosol] → D-gluconate [periplasm] + H+ [periplasm] + Ubiquinol-8 [cytosol]. Glucose dehydrogenase (ubiquinone-8 as acceptor), periplasmatic, no gene assigned.
- beta D-glucose + Menaquinone 8 ⇌ Gluconolactone + Menaquinol 8 in the cytosol. beta-D-Glucose:quinone 1-oxoreductase (menaquinone), encoded by 1169362.3.716_17.peg.
- beta D-glucose + Ubiquinone-8 → Gluconolactone + Ubiquinol-8 in the cytosol. beta-D-Glucose:quinone 1-oxoreductase (ubiquinone), irreversible, encoded by 1169362.3.716_17.peg.
- Sedoheptulose + ATP ⇌ Sedoheptulose 1-phosphate + ADP + H+ in the cytosol. ATP:Sedoheptulose 1-Phosphotransferase (EC 2.7.1.3), encoded by WGK_RS22030.
- 5-Dehydro-D-gluconate + H+ + NADH ⇌ L-Idonate + NAD+ in the cytosol. L-idonate 5-dehydrogenase (EC 1.1.1.264), encoded by (WGK_RS20470 or WP_001197421.1) or (WGK_RS20470 or WP_001197421.1).
- 5-Dehydro-D-gluconate + H+ + NADPH → L-Idonate + NADP+ in the cytosol. L-indonate 5-dehydrogenase (NADP) (EC 1.1.1.264), encoded by (WGK_RS20470 or WP_001197421.1) or (WGK_RS20470 or WP_001197421.1).
- alpha-D-Ribose 1-phosphate ⇌ alpha-D-Ribose 5-phosphate in the cytosol. Phosphopentomutase (EC 5.4.2.-, 5.4.2.2, 5.4.2.7), encoded by (WGK_RS20020 or WP_000090651.1 or WP_000816471.1) or (WP_000775762.1 or WGK_RS13125) or WGK_RS21085.
- ATP + alpha-D-Ribose 5-phosphate ⇌ AMP + H+ + 5-Phospho-alpha-D-ribose 1-diphosphate in the cytosol. Phosphoribosylpyrophosphate Synthetase (EC 2.7.6.1), encoded by WP_001298109.1 or WGK_RS13665.
- ATP + D-ribose → ADP + H+ + alpha-D-Ribose 5-phosphate in the cytosol. Ribokinase (EC 2.7.1.15), encoded by WGK_RS01190 or WP_000621621.1 or WP_001361088.1.
- ATP + D-ribulose → ADP + H+ + D-ribulose 5-phosphate(2-) in the cytosol. D-Ribulokinase (EC 2.7.1.47), encoded by (WP_000951870.1 or WGK_RS19615) or (WGK_RS09560 or WP_001195620.1).
- ATP + L-Ribulose → ADP + H+ + L-Ribulose 5-phosphate in the cytosol. L-ribulokinase (L-ribulose) (EC 2.7.1.16), encoded by WP_000951870.1 or WGK_RS19615.
- ATP + D-xylulose → ADP + H+ + D-xylulose 5-phosphate(2-) in the cytosol. Xylulokinase (EC 2.7.1.17), encoded by WGK_RS02120.

Genes: WGK_RS20475, WP_000998695.1, WP_001361088.1, WP_000621621.1, WGK_RS01190, WGK_RS20030, 1169362.3.2451_2.peg, WGK_RS05465, WGK_RS09595, WP_000440772.1, WP_000301727.1, WGK_RS11075, WP_001273939.1, 1169362.3.2692_18.peg, WP_000108320.1, WGK_RS02800, WGK_RS20465, 1169362.3.716_17.peg, WGK_RS22030, WGK_RS20470, WP_001197421.1, WGK_RS00305, 1169362.3.1297_32.peg, WGK_RS20020, WP_000090651.1, WP_000816471.1, WP_000775762.1, WGK_RS13125, WGK_RS21085, WP_001298109.1, WGK_RS13665, WP_000951870.1, WGK_RS19615, WGK_RS09560, WP_001195620.1, WGK_RS10170, WGK_RS03090, WP_000816280.1, WP_001062778.1, 1169362.3.2640_40.peg, 1169362.3.288_40.peg, 1169362.3.3606_39.peg, 1169362.3.3100_41.peg, 1169362.3.4717_41.peg, 1169362.3.591_41.peg, WP_000006816.1, 1169362.3.3101_42.peg, 1169362.3.3628_42.peg, 1169362.3.4582_42.peg, WGK_RS02120

Subsystem: Pentose phosphate pathway